One subsystem of KBase model GCF_000828835.1, a genome-scale metabolic model of Thioploca ingrica: 19 reactions and 17 genes.
The model file names no subsystems; reactions are grouped by the subsystem or pathway that their identifiers have in BiGG, VMH, KEGG or MetaCyc, so a group may be only a fragment of its pathway.

- ATP + Shikimate ⇌ ADP + H+ + 3-phosphoshikimate in the cytosol. ATP:shikimate 3-phosphotransferase (EC 2.7.1.71), encoded by THII_RS16985.
- Phosphoenolpyruvate + 3-phosphoshikimate ⇌ Phosphate + 5-O--1-Carboxyvinyl-3-phosphoshikimate in the cytosol. Phosphoenolpyruvate:3-phosphoshikimate 5-O-(1-carboxyvinyl)-transferase (EC 2.5.1.19), encoded by THII_RS00165.
- 5-O--1-Carboxyvinyl-3-phosphoshikimate → Phosphate + Chorismate in the cytosol. 5-O-(1-Carboxyvinyl)-3-phosphoshikimate phosphate-lyase (chorismate-forming) (EC 4.2.3.5), encoded by THII_RS19155.
- L-Glutamine + Chorismate → Pyruvate + L-Glutamate + H+ + Anthranilate in the cytosol. Chorismate pyruvate-lyase (amino-accepting) (EC 4.1.3.27), encoded by THII_RS18345 and THII_RS09745.
- Anthranilate + PRPP → PPi + H+ + N-5-phosphoribosyl-anthranilate in the cytosol. N-(5-Phospho-D-ribosyl)anthranilate:pyrophosphate phosphoribosyl-transferase (EC 2.4.2.18), encoded by THII_RS17980.
- N-5-phosphoribosyl-anthranilate → 1-(2-carboxyphenylamino)-1-deoxyribulose 5-phosphate in the cytosol. N-(5-Phospho-beta-D-ribosyl)anthranilate ketol-isomerase (EC 5.3.1.24), no gene assigned.
- H+ + 1-(2-carboxyphenylamino)-1-deoxyribulose 5-phosphate → H2O + CO2 + Indoleglycerol phosphate in the cytosol. 1-(2-Carboxyphenylamino)-1-deoxy-D-ribulose-5-phosphate carboxy-lyase(cyclizing) (EC 4.1.1.48), encoded by THII_RS17975.
- Indoleglycerol phosphate ⇌ Glyceraldehyde3-phosphate + indol in the cytosol. (1S,2R)-1-C-(indol-3-yl)glycerol 3-phosphate D-glyceraldehyde-3-phosphate-lyase (EC 4.1.2.8, 4.2.1.20), encoded by THII_RS14640 and THII_RS14645.
- L-Serine + indol → H2O + L-Tryptophan in the cytosol. L-serine hydro-lyase (adding indole; L-tryptophan-forming) (EC 4.2.1.122, 4.2.1.20), encoded by THII_RS14640 and THII_RS14645.
- NH3 + Chorismate → H2O + Pyruvate + H+ + Anthranilate in the cytosol. chorismate pyruvate-lyase (amino-accepting; anthranilate-forming) (EC 4.1.3.27), encoded by THII_RS18345 and THII_RS09745.
- Chorismate → Prephenate in the cytosol. Chorismate pyruvatemutase (EC 5.4.99.5), no gene assigned.
- NAD + Prephenate → NADH + CO2 + p-hydroxyphenylpyruvate in the cytosol. Prephenate:NAD+ oxidoreductase(decarboxylating) (EC 1.3.1.12), encoded by THII_RS00160.
- NADP + Prephenate → NADPH + CO2 + p-hydroxyphenylpyruvate in the cytosol. Prephenate:NADP+ oxidoreductase(decarboxylating) (EC 1.3.1.13), encoded by THII_RS00160.
- H+ + Prephenate → H2O + CO2 + Phenylpyruvate in the cytosol. prephenate hydro-lyase (decarboxylating; phenylpyruvate-forming) (EC 4.2.1.51, 4.2.1.91), encoded by THII_RS16810.
- Oxaloacetate + Pretyrosine ⇌ L-Aspartate + Prephenate in the cytosol. L-arogenate:2-oxoglutarate aminotransferase (EC 2.6.1.57, 2.6.1.78), encoded by THII_RS16805.
- NADP + Shikimate ⇌ NADPH + H+ + 3-Dehydroshikimate in the cytosol. Shikimate:NADP+ 3-oxidoreductase (EC 1.1.1.25, 1.1.1.282), encoded by THII_RS04700.
- H2O + Phosphoenolpyruvate + D-Erythrose4-phosphate → Phosphate + DAHP in the cytosol. Phosphoenolpyruvate:D-erythrose-4-phosphate C-(1-carboxyvinyl)transferase (phosphate hydrolysing, 2-carboxy-2-oxoethyl-forming) (EC 2.5.1.54, 4.1.2.15), encoded by THII_RS00350 and THII_RS16300.
- DAHP → Phosphate + 5-Dehydroquinate in the cytosol. 2-Dehydro-3-deoxy-D-arabino-heptonate 7-phosphate phosphate-lyase (cyclyzing) (EC 4.2.3.4), encoded by THII_RS16980.
- 5-Dehydroquinate → H2O + 3-Dehydroshikimate in the cytosol. 3-Dehydroquinate hydro-lyase (EC 4.2.1.10), encoded by THII_RS15995.

Subsystem: Phenylalanine, tyrosine and tryptophan biosynthesis